# Cardiolipin Biosynthesis CL(20:2(11Z,14Z)/14:0/22:5(7Z,10Z,13Z,16Z,19Z)/18:4(6Z,9Z,12Z,15Z)) (SMP0298630, PW304273)

Organism: Mus musculus
Category: Metabolite Pathway / Metabolic
Propagated by homology from PW222281

## Summary
Cardiolipin (CL) is an important component of the inner mitochondrial membrane where it constitutes about 20% of the total lipid composition. It is essential for the optimal function of numerous enzymes that are involved in mitochondrial energy metabolism (Wikipedia). Cardiolipin biosynthesis occurs mainly in the mitochondria, but there also exists an alternative synthesis route for CDP-diacylglycerol that takes place in the endoplasmic reticulum. This second route may supplement this pathway. All membrane-localized enzymes are coloured dark green in the image. First, dihydroxyacetone phosphate (or glycerone phosphate) from glycolysis is used by the cytosolic enzyme glycerol-3-phosphate dehydrogenase [NAD(+)] to synthesize sn-glycerol 3-phosphate. Second, the mitochondrial outer membrane enzyme glycerol-3-phosphate acyltransferase esterifies an acyl-group to the sn-1 position of sn-glycerol 3-phosphate to form 1-acyl-sn-glycerol 3-phosphate (lysophosphatidic acid or LPA). Third, the enzyme 1-acyl-sn-glycerol-3-phosphate acyltransferase converts LPA into phosphatidic acid (PA or 1,2-diacyl-sn-glycerol 3-phosphate) by esterifying an acyl-group to the sn-2 position of the glycerol backbone. PA is then transferred to the inner mitochondrial membrane to continue cardiolipin synthesis. Fourth, magnesium-dependent phosphatidate cytidylyltransferase catalyzes the conversion of PA into CDP-diacylglycerol. Fifth, CDP-diacylglycerol--glycerol-3-phosphate 3-phosphatidyltransferase synthesizes phosphatidylglycerophosphate (PGP). Sixth, phosphatidylglycerophosphatase and protein-tyrosine phosphatase dephosphorylates PGP to form phosphatidylglycerol (PG). Last, cardiolipin synthase catalyzes the synthesis of cardiolipin by transferring a phosphatidyl group from a second CDP-diacylglycerol to PG. It requires a divalent metal cation cofactor.

## Reactions among these elements
1. Dihydroxyacetone phosphate + NADH => Glycerol 3-phosphate + NAD; enzyme: Glycerol-3-phosphate dehydrogenase [NAD(+)], cytoplasmic (Gpd1)
2. Eicosadienoyl-CoA + Glycerol 3-phosphate => Coenzyme A + LysoPA(20:2(11Z,14Z)/0:0); enzyme: Glycerol-3-phosphate acyltransferase (Gpam)

## Proteins
Glycerol-3-phosphate dehydrogenase [NAD(+)], cytoplasmic (Gpd1, P13707); Glycerol-3-phosphate dehydrogenase [NAD(+)], cytoplasmic (Gpd1, Q5DTS5); 1-Acyl-sn-glycerol-3-phosphate acyltransferase epsilon (Agpat5, Q9D1E8); 1-acyl-sn-glycerol-3-phosphate acyltransferase epsilon (Agpat5, Q8CGN6); Phosphatidate cytidylyltransferase 2 (Cds2, Q99L43); Phosphatidate cytidylyltransferase 2 (Cds2, Q6NSU1); CDP-diacylglycerol--glycerol-3-phosphate 3-phosphatidyltransferase, mitochondrial (Pgs1, Q8BHF7); CDP-diacylglycerol--glycerol-3-phosphate 3-phosphatidyltransferase, mitochondrial (Pgs1, Q8R4R7); Phosphatidylglycerophosphatase and protein-tyrosine phosphatase 1 (Ptpmt1, Q66GT5); Phosphatidylglycerophosphatase and protein-tyrosine phosphatase 1 (Ptpmt1, Q9D622); Glycerol-3-phosphate acyltransferase; Cardiolipin synthase

## Genes in the diagram
Gpam, Crls1

## Metabolites
Coenzyme A; Cytidine monophosphate; Cytidine triphosphate; Dihydroxyacetone phosphate; Eicosadienoyl-CoA; Glycerol 3-phosphate; Hydrogen Ion; LysoPA(20:2(11Z,14Z)/0:0); NAD; NADH; PA(20:2(11Z,14Z)/14:0); PG(16:0/16:0); Phosphate; Pyrophosphate; Tetradecanoyl-CoA ; Water

## References
PMID 3027100, PMID 3755721, PMID 3015943, PMID 1721057, PMID 16682971, PMID 16141072